One subsystem of AGORA2 Enterococcus faecalis T16, a genome-scale metabolic model of Enterococcus faecalis T16, version 2.01: 156 reactions and 22 genes.

1. 14-methyl-hexa-decanoyl-ACP[acyl-carrier-protein] transferase, EC 2.3.1.180
   14-methyl-hexa-decanoyl-ACP + CoA <=> acyl carrier protein + fa12coa,Anteiso-C17:0 CoA Anteisoheptadecanoyl-CoA  (cytosol)
   Genes: UMG_RS15835

2. 2-methylbutanoyl-CoA[acyl-carrier-protein] transferase, EC 2.3.1.180
   2-methylbutanoyl-CoA(4-) + acyl carrier protein <=> 2-methylbutanoyl-ACP,2-methylbutyryl-ACP + CoA  (cytosol)
   Genes: UMG_RS15835

3. 12-methyl-tetra-decanoyl-ACP[acyl-carrier-protein] transferase, EC 2.3.1.180
   12-methyl-tetra-decanoyl-ACP + CoA <=> acyl carrier protein + fa4coa,Anteiso-C15:0 CoA Anteisopentadecanoyl-CoA  (cytosol)
   Genes: UMG_RS15835

4. 2-methylpropionyl-CoA[acyl-carrier-protein] transferase, EC 2.3.1.180
   acyl carrier protein + isobutyryl-CoA(4-) <=> 2-methylpropionyl-ACP,isobutyryl-ACP + CoA  (cytosol)
   Genes: UMG_RS15835

5. 14-methyl-pentadecanoyl-ACP[acyl-carrier-protein] transferase, EC 2.3.1.180
   14-methyl-pentadecanoyl-ACP + CoA <=> acyl carrier protein + fa6coa,Iso-C16:0 CoA Isohexadecanoyl-CoA  (cytosol)
   Genes: UMG_RS15835

6. 15-methyl-hexa-decanoyl-ACP[acyl-carrier-protein] transferase, EC 2.3.1.180
   15-methyl-hexa-decanoyl-ACP + CoA <=> acyl carrier protein + fa11coa, Iso-C17:0 CoA Isoheptadecanoyl-CoA  (cytosol)
   Genes: UMG_RS15835

7. 13-methyl-tetra-decanoyl-ACP[acyl-carrier-protein] transferase, EC 2.3.1.180
   13-methyl-tetra-decanoyl-ACP + CoA <=> acyl carrier protein + fa3coa,Iso-C15:0 CoA Isopentadecanoyl-CoA  (cytosol)
   Genes: UMG_RS15835

8. 12-methyl-tridecanoyl-ACP[acyl-carrier-protein] transferase, EC 2.3.1.180
   12-methyl-tridecanoyl-ACP + CoA <=> acyl carrier protein + fa1coa,Iso-C14:0 CoA Isotetradecanoyl-CoA  (cytosol)
   Genes: UMG_RS15835

9. 3-methylbutanoyl-CoA[acyl-carrier-protein] transferase, EC 2.3.1.180
   acyl carrier protein + Isovaleryl-CoA <=> 3-methylbutanoyl-ACP,isovaleryl-ACP + CoA  (cytosol)
   Genes: UMG_RS15835

10. hexadecanoyl-ACP[acyl-carrier-protein] transferase, EC 2.3.1.180
   CoA + Palmitoyl-ACP (n-C16:0ACP) <=> acyl carrier protein + Palmitoyl-CoA (n-C16:0CoA)  (cytosol)
   Genes: UMG_RS15835

11. stearyl-ACP[acyl-carrier-protein] transferase, EC 2.3.1.180
   CoA + Octadecanoyl-ACP (n-C18:0ACP) <=> acyl carrier protein + Stearoyl-CoA (n-C18:0CoA)  (cytosol)
   Genes: UMG_RS15835

12. tetradecanoyl-ACP[acyl-carrier-protein] transferase, EC 2.3.1.180
   CoA + Myristoyl-ACP (n-C14:0ACP) <=> acyl carrier protein + Tetradecanoyl-CoA (n-C14:0CoA)  (cytosol)
   Genes: UMG_RS15835

13. myristoyl-1-acylglycerol-3-phosphate O-acyltransferase, EC 2.3.1.51
   1-tetradecanoyl-sn-glycerol 3-phosphate + Tetradecanoyl-CoA (n-C14:0CoA) => CoA + 1,2-ditetradecanoyl-sn-glycerol 3-phosphate  (cytosol)
   Genes: UMG_RS15210

14. CDP-diacylglycerol synthetase (n-C14:0), EC 2.7.7.41
   CTP + H+ + 1,2-ditetradecanoyl-sn-glycerol 3-phosphate => CDP-1,2-ditetradecanoylglycerol + Diphosphate  (cytosol)
   Genes: UMG_RS14230

15. Phosphatidylglycerol synthase (n-C14:0), EC 2.7.8.5
   CDP-1,2-ditetradecanoylglycerol + Glycerol 3-phosphate => CMP + H+ + Phosphatidylglycerophosphate (ditetradecanoyl, n-C14:0)  (cytosol)
   Genes: UMG_RS16890

16. stearoyl-1-acylglycerol-3-phosphate O-acyltransferase, EC 2.3.1.51
   1-octadecanoyl-sn-glycerol 3-phosphate + Stearoyl-CoA (n-C18:0CoA) => CoA + 1,2-dioctadecanoyl-sn-glycerol 3-phosphate  (cytosol)
   Genes: UMG_RS15210

17. CDP-diacylglycerol synthetase (n-C18:0), EC 2.7.7.41
   CTP + H+ + 1,2-dioctadecanoyl-sn-glycerol 3-phosphate => CDP-1,2-dioctadecanoylglycerol + Diphosphate  (cytosol)
   Genes: UMG_RS14230

18. Phosphatidylglycerol synthase (n-C18:0), EC 2.7.8.5
   CDP-1,2-dioctadecanoylglycerol + Glycerol 3-phosphate => CMP + H+ + Phosphatidylglycerophosphate (dioctadecanoyl, n-C18:0)  (cytosol)
   Genes: UMG_RS16890

19. phosphatidylglycerol phosphate phosphatase (n-C18:0), EC 3.1.3.27
   H2O + Phosphatidylglycerophosphate (dioctadecanoyl, n-C18:0) => Phosphatidylglycerol (dioctadecanoyl, n-C18:0) + phosphate  (cytosol)

20. stearoyl-cardiolipin synthase, EC 2.7.8.-
   2 Phosphatidylglycerol (dioctadecanoyl, n-C18:0) <=> cardiolipin (tetraoctadecanoyl, n-C18:0) + Glycerol  (cytosol)
   Genes: UMG_RS10935 or UMG_RS06360

21. myristoyl-cardiolipin synthase, EC 2.7.8.-
   2 Phosphatidylglycerol (ditetradecanoyl, n-C14:0) <=> cardiolipin (tetratetradecanoyl, n-C14:0) + Glycerol  (cytosol)
   Genes: UMG_RS06360 or UMG_RS10935

22. palmitoyl-cardiolipin synthase, EC 2.7.8.-
   2 Phosphatidylglycerol (dihexadecanoyl, n-C16:0) <=> cardiolipin (tetrahexadecanoyl, n-C16:0) + Glycerol  (cytosol)
   Genes: UMG_RS10935 or UMG_RS06360

23. anteisopentadecanoyl-cardiolipin synthase, EC 2.7.8.-
   2 Phosphatidylglycerol (12-methyl-tetradecanoyl, anteiso-C15) <=> cardiolipin (12-methyl-tetradecanoyl, anteiso-C15) + Glycerol  (cytosol)
   Genes: UMG_RS10935 or UMG_RS06360

24. anteisoheptadecanoyl-cardiolipin synthase, EC 2.7.8.-
   2 Phosphatidylglycerol (14-methyl-hexadecanoyl, anteiso-C17) <=> cardiolipin (14-methyl-hexadecanoyl, anteiso-C17) + Glycerol  (cytosol)
   Genes: UMG_RS10935 or UMG_RS06360

25. isotetradecanoyl-cardiolipin synthase, EC 2.7.8.-
   2 Phosphatidylglycerol (12-methyltridecanoyl, iso-C14) <=> cardiolipin (12-methyl-tridecanoyl, iso-C14) + Glycerol  (cytosol)
   Genes: UMG_RS06360 or UMG_RS10935

26. isopentadecanoyl-cardiolipin synthase, EC 2.7.8.-
   2 Phosphatidylglycerol (13-methyltetradecanoyl, iso-C15) <=> cardiolipin (13-methyl-tetradecanoyl, iso-C15) + Glycerol  (cytosol)
   Genes: UMG_RS10935 or UMG_RS06360

27. isohexadecanoyl-cardiolipin synthase, EC 2.7.8.-
   2 Phosphatidylglycerol (14-methylpentadecanoyl, iso-C16) <=> cardiolipin (14-methyl-pentadecanoyl, iso-C16) + Glycerol  (cytosol)
   Genes: UMG_RS06360 or UMG_RS10935

28. isoheptadecanoyl-cardiolipin synthase, EC 2.7.8.-
   2 Phosphatidylglycerol (15-methyl-hexadecanoyl, iso-C17) <=> cardiolipin (15-methyl-hexadecanoyl, iso-C17) + Glycerol  (cytosol)
   Genes: UMG_RS10935 or UMG_RS06360

29. Glycerol dehydrogenase, EC 1.1.1.6
   Glycerol + NAD+ => glycerone + H+ + NADH  (cytosol)
   Genes: UMG_RS07620 or UMG_RS16860 or UMG_RS09995

30. Glycerol Kinase, EC 2.7.1.30
   ATP + Glycerol => ADP + Glycerol 3-phosphate + H+  (cytosol)
   Genes: UMG_RS12170

31. glycerol-3-phosphate acyltransferase (C12:0), EC 2.3.1.15
   Dodecanoyl-ACP (n-C12:0ACP) + Glycerol 3-phosphate => 1-acyl-sn-glycerol 3-phosphate(2-) + acyl carrier protein  (cytosol)
   Genes: unknown gene and UMG_RS16725

32. 1-tetradecanoyl-sn-glycerol 3-phosphate O-acyltransferase (n-C12:0), EC 2.3.1.51
   1-acyl-sn-glycerol 3-phosphate(2-) + Dodecanoyl-ACP (n-C12:0ACP) => acyl carrier protein + 1,2-didodecanoyl-sn-glycerol 3-phosphate  (cytosol)
   Genes: UMG_RS15210

33. CDP-diacylglycerol synthetase (n-C12:0), EC 2.7.7.41
   CTP + H+ + 1,2-didodecanoyl-sn-glycerol 3-phosphate => CDP-1,2-didodecanoylglycerol + Diphosphate  (cytosol)
   Genes: UMG_RS14230

34. Phosphatidylglycerol synthase (n-C12:0), EC 2.7.8.5
   CDP-1,2-didodecanoylglycerol + Glycerol 3-phosphate => CMP + H+ + Phosphatidylglycerophosphate (didodecanoyl, n-C12:0)  (cytosol)
   Genes: UMG_RS16890

35. Lysophospholipase L1 (2-acylglycerophosphotidate, n-C12:0), EC 3.1.1.5
   1-acyl-sn-glycerol 3-phosphate(2-) + H2O => laurate + Glycerol 3-phosphate + H+  (cytosol)
   Genes: UMG_RS05670 or UMG_RS04055

36. glycerol-3-phosphate acyltransferase (C14:0), EC 2.3.1.15
   Glycerol 3-phosphate + Myristoyl-ACP (n-C14:0ACP) => 1-tetradecanoyl-sn-glycerol 3-phosphate + acyl carrier protein  (cytosol)
   Genes: UMG_RS16725 and unknown gene

37. 1-tetradecanoyl-sn-glycerol 3-phosphate O-acyltransferase (n-C14:0), EC 2.3.1.51
   1-tetradecanoyl-sn-glycerol 3-phosphate + Myristoyl-ACP (n-C14:0ACP) => acyl carrier protein + 1,2-ditetradecanoyl-sn-glycerol 3-phosphate  (cytosol)
   Genes: UMG_RS15210

38. Lysophospholipase L1 (2-acylglycerophosphotidate, n-C14:0), EC 3.1.1.5
   1-tetradecanoyl-sn-glycerol 3-phosphate + H2O => Glycerol 3-phosphate + H+ + tetradecanoate (n-C14:0)  (cytosol)
   Genes: UMG_RS04055 or UMG_RS05670

39. glycerol-3-phosphate acyltransferase (C14:1), EC 2.3.1.15
   Glycerol 3-phosphate + cis-tetradec-7-enoyl-[acyl-carrier protein] (n-C14:1) => 1-tetradec-7-enoyl-sn-glycerol 3-phosphate + acyl carrier protein  (cytosol)
   Genes: UMG_RS16725 and unknown gene

40. 1-tetradec-7-enoyl-sn-glycerol 3-phosphate O-acyltransferase (n-C14:1), EC 2.3.1.51
   1-tetradec-7-enoyl-sn-glycerol 3-phosphate + cis-tetradec-7-enoyl-[acyl-carrier protein] (n-C14:1) => acyl carrier protein + 1,2-ditetradec-7-enoyl-sn-glycerol 3-phosphate  (cytosol)
   Genes: UMG_RS15210

41. CDP-diacylglycerol synthetase (n-C14:1), EC 2.7.7.41
   CTP + H+ + 1,2-ditetradec-7-enoyl-sn-glycerol 3-phosphate => CDP-1,2-ditetradec-7-enoylglycerol + Diphosphate  (cytosol)
   Genes: UMG_RS14230

42. Phosphatidylglycerol synthase (n-C14:1), EC 2.7.8.5
   CDP-1,2-ditetradec-7-enoylglycerol + Glycerol 3-phosphate => CMP + H+ + Phosphatidylglycerophosphate (ditetradec-7-enoyl, n-C14:1)  (cytosol)
   Genes: UMG_RS16890

43. Lysophospholipase L1 (2-acylglycerophosphotidate, n-C14:1), EC 3.1.1.5
   1-tetradec-7-enoyl-sn-glycerol 3-phosphate + H2O => Glycerol 3-phosphate + H+ + tetradecenoate (n-C14:1)  (cytosol)
   Genes: UMG_RS04055 or UMG_RS05670

44. glycerol-3-phosphate acyltransferase (C16:0), EC 2.3.1.15
   Glycerol 3-phosphate + Palmitoyl-ACP (n-C16:0ACP) => 1-hexadecanoyl-sn-glycerol 3-phosphate + acyl carrier protein  (cytosol)
   Genes: UMG_RS16725 and unknown gene

45. palmitoyl-1-acylglycerol-3-phosphate O-acyltransferase, EC 2.3.1.51
   1-hexadecanoyl-sn-glycerol 3-phosphate + Palmitoyl-CoA (n-C16:0CoA) => CoA + 1,2-dihexadecanoyl-sn-glycerol 3-phosphate  (cytosol)
   Genes: UMG_RS15210

46. CDP-diacylglycerol synthetase (n-C16:0), EC 2.7.7.41
   CTP + H+ + 1,2-dihexadecanoyl-sn-glycerol 3-phosphate => CDP-1,2-dihexadecanoylglycerol + Diphosphate  (cytosol)
   Genes: UMG_RS14230

47. Phosphatidylglycerol synthase (n-C16:0), EC 2.7.8.5
   CDP-1,2-dihexadecanoylglycerol + Glycerol 3-phosphate => CMP + H+ + Phosphatidylglycerophosphate (dihexadecanoyl, n-C16:0)  (cytosol)
   Genes: UMG_RS16890

48. 1-hexadecanoyl-sn-glycerol 3-phosphate O-acyltransferase (n-C16:0), EC 2.3.1.51
   1-hexadecanoyl-sn-glycerol 3-phosphate + Palmitoyl-ACP (n-C16:0ACP) => acyl carrier protein + 1,2-dihexadecanoyl-sn-glycerol 3-phosphate  (cytosol)
   Genes: UMG_RS15210

49. Lysophospholipase L1 (2-acylglycerophosphotidate, n-C16:0), EC 3.1.1.5
   1-hexadecanoyl-sn-glycerol 3-phosphate + H2O => Glycerol 3-phosphate + H+ + Hexadecanoate (n-C16:0)  (cytosol)
   Genes: UMG_RS05670 or UMG_RS04055

50. glycerol-3-phosphate acyltransferase (C16:1), EC 2.3.1.15
   Glycerol 3-phosphate + cis-hexadec-9-enoyl-[acyl-carrier protein] (n-C16:1) => 1-hexadec-9-enoyl-sn-glycerol 3-phosphate + acyl carrier protein  (cytosol)
   Genes: UMG_RS16725 and unknown gene

51. 1-hexadec-7-enoyl-sn-glycerol 3-phosphate O-acyltransferase (n-C16:1), EC 2.3.1.51
   1-hexadec-9-enoyl-sn-glycerol 3-phosphate + cis-hexadec-9-enoyl-[acyl-carrier protein] (n-C16:1) => acyl carrier protein + 1,2-dihexadec-9-enoyl-sn-glycerol 3-phosphate  (cytosol)
   Genes: UMG_RS15210

52. CDP-diacylglycerol synthetase (n-C16:1), EC 2.7.7.41
   CTP + H+ + 1,2-dihexadec-9-enoyl-sn-glycerol 3-phosphate => CDP-1,2-dihexadec-9-enoylglycerol + Diphosphate  (cytosol)
   Genes: UMG_RS14230

53. Phosphatidylglycerol synthase (n-C16:1), EC 2.7.8.5
   CDP-1,2-dihexadec-9-enoylglycerol + Glycerol 3-phosphate => CMP + H+ + Phosphatidylglycerophosphate (dihexadec-9-enoyl, n-C16:1)  (cytosol)
   Genes: UMG_RS16890

54. Lysophospholipase L1 (2-acylglycerophosphotidate, n-C16:1), EC 3.1.1.5
   1-hexadec-9-enoyl-sn-glycerol 3-phosphate + H2O => Glycerol 3-phosphate + H+ + Hexadecenoate (n-C16:1)  (cytosol)
   Genes: UMG_RS04055 or UMG_RS05670

55. glycerol-3-phosphate acyltransferase (C18:0), EC 2.3.1.15
   Glycerol 3-phosphate + Octadecanoyl-ACP (n-C18:0ACP) => 1-octadecanoyl-sn-glycerol 3-phosphate + acyl carrier protein  (cytosol)
   Genes: UMG_RS16725 and unknown gene

56. 1-octadecanoyl-sn-glycerol 3-phosphate O-acyltransferase (n-C18:0), EC 2.3.1.51
   1-octadecanoyl-sn-glycerol 3-phosphate + Octadecanoyl-ACP (n-C18:0ACP) => acyl carrier protein + 1,2-dioctadecanoyl-sn-glycerol 3-phosphate  (cytosol)
   Genes: UMG_RS15210

57. Phosphatidate phosphatase (n-C18:0), EC 3.1.3.4
   H2O + 1,2-dioctadecanoyl-sn-glycerol 3-phosphate => 1,2-Diacyl-sn-glycerol (dioctadecanoyl, n-C18:0) + phosphate  (cytosol)

58. diacylglycerol kinase (n-C18:0), EC 2.7.1.107
   1,2-Diacyl-sn-glycerol (dioctadecanoyl, n-C18:0) + ATP => ADP + H+ + 1,2-dioctadecanoyl-sn-glycerol 3-phosphate  (cytosol)
   Genes: UMG_RS13890

59. Lysophospholipase L1 (2-acylglycerophosphotidate, n-C18:0), EC 3.1.1.5
   1-octadecanoyl-sn-glycerol 3-phosphate + H2O => Glycerol 3-phosphate + H+ + octadecanoate (n-C18:0)  (cytosol)
   Genes: UMG_RS05670 or UMG_RS04055

60. glycerol-3-phosphate acyltransferase (C18:1), EC 2.3.1.15
   Glycerol 3-phosphate + cis-octadec-11-enoyl-[acyl-carrier protein] (n-C18:1) => 1-octadec-11-enoyl-sn-glycerol 3-phosphate + acyl carrier protein  (cytosol)
   Genes: UMG_RS16725 and unknown gene

61. 1-octadec-7-enoyl-sn-glycerol 3-phosphate O-acyltransferase (n-C18:1), EC 2.3.1.51
   1-octadec-11-enoyl-sn-glycerol 3-phosphate + cis-octadec-11-enoyl-[acyl-carrier protein] (n-C18:1) => acyl carrier protein + 1,2-dioctadec-11-enoyl-sn-glycerol 3-phosphate  (cytosol)
   Genes: UMG_RS15210

62. CDP-diacylglycerol synthetase (n-C18:1), EC 2.7.7.41
   CTP + H+ + 1,2-dioctadec-11-enoyl-sn-glycerol 3-phosphate => CDP-1,2-dioctadec-11-enoylglycerol + Diphosphate  (cytosol)
   Genes: UMG_RS14230

63. Phosphatidylglycerol synthase (n-C18:1), EC 2.7.8.5
   CDP-1,2-dioctadec-11-enoylglycerol + Glycerol 3-phosphate => CMP + H+ + Phosphatidylglycerophosphate (dioctadec-11-enoyl, n-C18:1)  (cytosol)
   Genes: UMG_RS16890

64. Lysophospholipase L1 (2-acylglycerophosphotidate, n-C18:1), EC 3.1.1.5
   1-octadec-11-enoyl-sn-glycerol 3-phosphate + H2O => Glycerol 3-phosphate + H+ + octadecenoate (n-C18:1)  (cytosol)
   Genes: UMG_RS05670 or UMG_RS04055

65. anteisopentadecanoyl-glycerol-3-phosphate O-acyltransferase, EC 2.3.1.15
   fa4coa,Anteiso-C15:0 CoA Anteisopentadecanoyl-CoA + Glycerol 3-phosphate + H+ => 1-anteisopentadecanoyl-sn-glycerol 3-phosphate (12-methyl-tetradecanoyl, anteiso-C15) + CoA  (cytosol)
   Genes: UMG_RS16725 and unknown gene

66. anteisopentadecanoyl-1-acylglycerol-3-phosphate O-acyltransferase, EC 2.3.1.51
   1-anteisopentadecanoyl-sn-glycerol 3-phosphate (12-methyl-tetradecanoyl, anteiso-C15) + fa4coa,Anteiso-C15:0 CoA Anteisopentadecanoyl-CoA => CoA + H+ + 1,2-dianteisopentadecanoyl-sn-glycerol 3-phosphate (12-methyl-tetradecanoyl, anteiso-C15)  (cytosol)
   Genes: UMG_RS15210

67. anteisopentadecanoyl-phosphatidate cytidylyltransferase, EC 2.7.7.41
   CTP + H+ + 1,2-dianteisopentadecanoyl-sn-glycerol 3-phosphate (12-methyl-tetradecanoyl, anteiso-C15) => CDP-1,2-dianteisopentadecanoylglycerol (12-methyl-tetradecanoyl, anteiso-C15) + Diphosphate  (cytosol)
   Genes: UMG_RS14230

68. anteisopentadecanoyl-CDPdiacylglycerolsn-glycerol-3-phosphate 3-phosphatidyltransferase, EC 2.7.8.5
   CDP-1,2-dianteisopentadecanoylglycerol (12-methyl-tetradecanoyl, anteiso-C15) + Glycerol 3-phosphate => CMP + H+ + Phosphatidylglycerophosphate (12-methyl-tetradecanoyl, anteiso-C15)  (cytosol)
   Genes: UMG_RS16890

69. anteisoheptadecanoyl-glycerol-3-phosphate O-acyltransferase, EC 2.3.1.15
   fa12coa,Anteiso-C17:0 CoA Anteisoheptadecanoyl-CoA + Glycerol 3-phosphate => 1-anteisoheptadecanoyl-sn-glycerol 3-phosphate (14-methyl-hexadecanoyl, anteiso-C17) + CoA  (cytosol)
   Genes: unknown gene and UMG_RS16725

70. anteisoheptadecanoyl-1-acylglycerol-3-phosphate O-acyltransferase, EC 2.3.1.51
   1-anteisoheptadecanoyl-sn-glycerol 3-phosphate (14-methyl-hexadecanoyl, anteiso-C17) + fa12coa,Anteiso-C17:0 CoA Anteisoheptadecanoyl-CoA => CoA + 1,2-dianteisoheptadecanoyl-sn-glycerol 3-phosphate (14-methyl-hexadecanoyl, anteiso-C17)  (cytosol)
   Genes: UMG_RS15210

71. anteisoheptadecanoyl-phosphatidate cytidylyltransferase, EC 2.7.7.41
   CTP + H+ + 1,2-dianteisoheptadecanoyl-sn-glycerol 3-phosphate (14-methyl-hexadecanoyl, anteiso-C17) => CDP-1,2-dianteisoheptadecanoylglycerol (14-methyl-hexadecanoyl, anteiso-C17) + Diphosphate  (cytosol)
   Genes: UMG_RS14230

72. anteisoheptadecanoyl-CDPdiacylglycerolsn-glycerol-3-phosphate 3-phosphatidyltransferase, EC 2.7.8.5
   CDP-1,2-dianteisoheptadecanoylglycerol (14-methyl-hexadecanoyl, anteiso-C17) + Glycerol 3-phosphate => CMP + H+ + Phosphatidylglycerophosphate (14-methyl-hexadecanoyl, anteiso-C17)  (cytosol)
   Genes: UMG_RS16890

73. anteisoheptadecanoyl-Phosphatidylglycerophosphate phosphohydrolase, EC 3.1.3.27
   H2O + Phosphatidylglycerophosphate (14-methyl-hexadecanoyl, anteiso-C17) => Phosphatidylglycerol (14-methyl-hexadecanoyl, anteiso-C17) + phosphate  (cytosol)

74. anteisoheptadecanoyl-CDPdiacylglycerol-serine O-phosphatidyltransferase, EC 2.7.8.8
   CDP-1,2-dianteisoheptadecanoylglycerol (14-methyl-hexadecanoyl, anteiso-C17) + L-serine => CMP + H+ + Phosphatidylserine (14-methyl-hexadecanoyl, anteiso-C17)  (cytosol)

75. anteisoheptadecanoyl-phosphatidylserine decarboxylase, EC 4.1.1.65
   H+ + Phosphatidylserine (14-methyl-hexadecanoyl, anteiso-C17) => CO2 + Phosphatidylethanolamine (14-methyl-hexadecanoyl, anteiso-C17)  (cytosol)

76. anteisoheptadecanoyl-phosphatidic acid phosphatase, EC 3.1.3.4
   H2O + 1,2-dianteisoheptadecanoyl-sn-glycerol 3-phosphate (14-methyl-hexadecanoyl, anteiso-C17) => 1,2-Dianteisoheptadecanoyl-sn-glycerol + phosphate  (cytosol)

77. anteisoheptadecanoyl-UDP-glucosyltransferase (monoglucosyl)
   1,2-Dianteisoheptadecanoyl-sn-glycerol + UDPglucose <=> H+ + Monoglucosyl-1,2 dianteisoheptadecanoylglycerol + UDP  (cytosol)

78. anteisoheptadecanoyl-UDP-glucosyltransferase (diglucosyl)
   Monoglucosyl-1,2 dianteisoheptadecanoylglycerol + UDPglucose <=> Diglucosyl-1,2 dianteisoheptadecanoylglycerol + H+ + UDP  (cytosol)

79. anteisoheptadecanoyl-Diacylglycerol kinase, EC 2.7.1.107
   1,2-Dianteisoheptadecanoyl-sn-glycerol + ATP => ADP + H+ + 1,2-dianteisoheptadecanoyl-sn-glycerol 3-phosphate (14-methyl-hexadecanoyl, anteiso-C17)  (cytosol)
   Genes: UMG_RS13890

80. isotetradecanoyl-glycerol-3-phosphate O-acyltransferase, EC 2.3.1.15
   Glycerol 3-phosphate + H+ + fa1coa,Iso-C14:0 CoA Isotetradecanoyl-CoA => 1-isotetradecanoyl-sn-glycerol 3-phosphate (12-methyl-tridecanoyl, iso-C14) + CoA  (cytosol)
   Genes: UMG_RS16725 and unknown gene

81. isotetradecanoyl-1-acylglycerol-3-phosphate O-acyltransferase, EC 2.3.1.51
   1-isotetradecanoyl-sn-glycerol 3-phosphate (12-methyl-tridecanoyl, iso-C14) + fa1coa,Iso-C14:0 CoA Isotetradecanoyl-CoA => CoA + H+ + 1,2-diisotetradecanoyl-sn-glycerol 3-phosphate (12-methyl-tridecanoyl, iso-C14)  (cytosol)
   Genes: UMG_RS15210

82. isotetradecanoyl-phosphatidate cytidylyltransferase, EC 2.7.7.41
   CTP + H+ + 1,2-diisotetradecanoyl-sn-glycerol 3-phosphate (12-methyl-tridecanoyl, iso-C14) => CDP-1,2-diisotetradecanoylglycerol (12-methyl-tridecanoyl, iso-C14) + Diphosphate  (cytosol)
   Genes: UMG_RS14230

83. isotetradecanoyl-CDPdiacylglycerolsn-glycerol-3-phosphate 3-phosphatidyltransferase, EC 2.7.8.5
   CDP-1,2-diisotetradecanoylglycerol (12-methyl-tridecanoyl, iso-C14) + Glycerol 3-phosphate => CMP + H+ + Phosphatidylglycerophosphate (12-methyltridecanoyl, iso-C14)  (cytosol)
   Genes: UMG_RS16890

84. isopentadecanoyl-glycerol-3-phosphate O-acyltransferase, EC 2.3.1.15
   Glycerol 3-phosphate + H+ + fa3coa,Iso-C15:0 CoA Isopentadecanoyl-CoA => 1-isopentadecanoyl-sn-glycerol 3-phosphate (13-methyl-tetradecanoyl, iso-C15) + CoA  (cytosol)
   Genes: UMG_RS16725 and unknown gene

85. isopentadecanoyl-1-acylglycerol-3-phosphate O-acyltransferase, EC 2.3.1.51
   1-isopentadecanoyl-sn-glycerol 3-phosphate (13-methyl-tetradecanoyl, iso-C15) + fa3coa,Iso-C15:0 CoA Isopentadecanoyl-CoA => CoA + H+ + 1,2-diisopentadecanoyl-sn-glycerol 3-phosphate (13-methyl-tetradecanoyl, iso-C15)  (cytosol)
   Genes: UMG_RS15210

86. isopentadecanoyl-phosphatidate cytidylyltransferase, EC 2.7.7.41
   CTP + H+ + 1,2-diisopentadecanoyl-sn-glycerol 3-phosphate (13-methyl-tetradecanoyl, iso-C15) => CDP-1,2-diisopentadecanoylglycerol (13-methyl-tetradecanoyl, iso-C15) + Diphosphate  (cytosol)
   Genes: UMG_RS14230

87. isopentadecanoyl-CDPdiacylglycerolsn-glycerol-3-phosphate 3-phosphatidyltransferase, EC 2.7.8.5
   CDP-1,2-diisopentadecanoylglycerol (13-methyl-tetradecanoyl, iso-C15) + Glycerol 3-phosphate => CMP + H+ + Phosphatidylglycerophosphate (13-methyltetradecanoyl, iso-C15)  (cytosol)
   Genes: UMG_RS16890

88. isohexadecanoyl-glycerol-3-phosphate O-acyltransferase, EC 2.3.1.15
   Glycerol 3-phosphate + H+ + fa6coa,Iso-C16:0 CoA Isohexadecanoyl-CoA => 1-isohexadecanoyl-sn-glycerol 3-phosphate (14-methyl-pentadecanoyl, iso-C16) + CoA  (cytosol)
   Genes: UMG_RS16725 and unknown gene

89. isohexadecanoyl-1-acylglycerol-3-phosphate O-acyltransferase, EC 2.3.1.51
   1-isohexadecanoyl-sn-glycerol 3-phosphate (14-methyl-pentadecanoyl, iso-C16) + fa6coa,Iso-C16:0 CoA Isohexadecanoyl-CoA => CoA + H+ + 1,2-diisohexadecanoyl-sn-glycerol 3-phosphate (14-methyl-pentadecanoyl, iso-C16)  (cytosol)
   Genes: UMG_RS15210

90. isohexadecanoyl-phosphatidate cytidylyltransferase, EC 2.7.7.41
   CTP + H+ + 1,2-diisohexadecanoyl-sn-glycerol 3-phosphate (14-methyl-pentadecanoyl, iso-C16) => CDP-1,2-diisohexadecanoylglycerol (14-methyl-pentadecanoyl, iso-C16) + Diphosphate  (cytosol)
   Genes: UMG_RS14230

91. isohexadecanoyl-CDPdiacylglycerolsn-glycerol-3-phosphate 3-phosphatidyltransferase, EC 2.7.8.5
   CDP-1,2-diisohexadecanoylglycerol (14-methyl-pentadecanoyl, iso-C16) + Glycerol 3-phosphate => CMP + H+ + Phosphatidylglycerophosphate (14-methylpentadecanoyl, iso-C16)  (cytosol)
   Genes: UMG_RS16890

92. isoheptadecanoyl-glycerol-3-phosphate O-acyltransferase, EC 2.3.1.15
   Glycerol 3-phosphate + fa11coa, Iso-C17:0 CoA Isoheptadecanoyl-CoA => 1-isoheptadecanoyl-sn-glycerol 3-phosphate (15-methyl-hexadecanoyl, iso-C17) + CoA  (cytosol)
   Genes: UMG_RS16725 and unknown gene

93. isoheptadecanoyl-1-acylglycerol-3-phosphate O-acyltransferase, EC 2.3.1.51
   1-isoheptadecanoyl-sn-glycerol 3-phosphate (15-methyl-hexadecanoyl, iso-C17) + fa11coa, Iso-C17:0 CoA Isoheptadecanoyl-CoA => CoA + 1,2-diisoheptadecanoyl-sn-glycerol 3-phosphate (15-methyl-hexadecanoyl, iso-C17)  (cytosol)
   Genes: UMG_RS15210

94. isoheptadecanoyl-phosphatidate cytidylyltransferase, EC 2.7.7.41
   CTP + H+ + 1,2-diisoheptadecanoyl-sn-glycerol 3-phosphate (15-methyl-hexadecanoyl, iso-C17) => CDP-1,2-diisoheptadecanoylglycerol (15-methyl-hexadecanoyl, iso-C17) + Diphosphate  (cytosol)
   Genes: UMG_RS14230

95. isoheptadecanoyl-CDPdiacylglycerolsn-glycerol-3-phosphate 3-phosphatidyltransferase, EC 2.7.8.5
   CDP-1,2-diisoheptadecanoylglycerol (15-methyl-hexadecanoyl, iso-C17) + Glycerol 3-phosphate => CMP + H+ + Phosphatidylglycerophosphate (15-methyl-hexadecanoyl, iso-C17)  (cytosol)
   Genes: UMG_RS16890

96. isoheptadecanoyl-Phosphatidylglycerophosphate phosphohydrolase, EC 3.1.3.27
   H2O + Phosphatidylglycerophosphate (15-methyl-hexadecanoyl, iso-C17) => Phosphatidylglycerol (15-methyl-hexadecanoyl, iso-C17) + phosphate  (cytosol)

97. isoheptadecanoyl-CDPdiacylglycerol-serine O-phosphatidyltransferase, EC 2.7.8.8
   CDP-1,2-diisoheptadecanoylglycerol (15-methyl-hexadecanoyl, iso-C17) + L-serine => CMP + H+ + Phosphatidylserine (15-methyl-hexadecanoyl, iso-C17)  (cytosol)

98. isoheptadecanoyl-phosphatidylserine decarboxylase, EC 4.1.1.65
   H+ + Phosphatidylserine (15-methyl-hexadecanoyl, iso-C17) => CO2 + Phosphatidylethanolamine (15-methyl-hexadecanoyl, iso-C17)  (cytosol)

99. isoheptadecanoyl-phosphatidic acid phosphatase, EC 3.1.3.4
   H2O + 1,2-diisoheptadecanoyl-sn-glycerol 3-phosphate (15-methyl-hexadecanoyl, iso-C17) => 1,2-Diisoheptadecanoyl-sn-glycerol + phosphate  (cytosol)

100. isoheptadecanoyl-Diacylglycerol kinase, EC 2.7.1.107
   1,2-Diisoheptadecanoyl-sn-glycerol + ATP => ADP + H+ + 1,2-diisoheptadecanoyl-sn-glycerol 3-phosphate (15-methyl-hexadecanoyl, iso-C17)  (cytosol)
   Genes: UMG_RS13890

101. glycerol-3-phosphate cytidylyltransferase, EC 2.7.7.39
   CTP + Glycerol 3-phosphate + H+ => CDPglycerol + Diphosphate  (cytosol)
   Genes: UMG_RS13025

102. Glycerol-3-Phosphate Dehydrogenase (NAD), EC 1.1.1.94
   Glycerol 3-phosphate + NAD+ <=> Dihydroxyacetone phosphate + H+ + NADH  (cytosol)
   Genes: UMG_RS11600

103. Alkaline Phosphatase, EC 3.1.3.1
   Dihydroxyacetone phosphate + H2O => glycerone + phosphate  (cytosol)
   Genes: UMG_RS16180

104. glycerol-3-phosphate dehydrogenase (NADP), EC 1.1.1.94
   Glycerol 3-phosphate + NADP+ => Dihydroxyacetone phosphate + H+ + NADPH  (cytosol)
   Genes: UMG_RS11600

105. glycerol 3 phosphate oxidase, EC 1.1.3.21
   Glycerol 3-phosphate + O2 => Dihydroxyacetone phosphate + Hydrogen peroxide  (cytosol)
   Genes: UMG_RS12165

106. Phosphatidylserine syntase (n-C18:0), EC 2.7.8.8
   CDP-1,2-dioctadecanoylglycerol + L-serine => CMP + H+ + phosphatidylserine (dioctadecanoyl, n-C18:0)  (cytosol)

107. Phosphatidylserine decarboxylase (n-C18:0), EC 4.1.1.65
   H+ + phosphatidylserine (dioctadecanoyl, n-C18:0) => CO2 + phosphatidylethanolamine (dioctadecanoyl, n-C18:0)  (cytosol)

108. apolipoprotein N acyl transferase, EC 2.3.1.-
   Acetyl-CoA + H2O + 2,3,4,5-Tetrahydrodipicolinate <=> N Acetyl L 2 amino 6 oxopimelate + CoA  (cytosol)
   Genes: 1158662.3.1585.peg

109. diacylglycerol kinase (n-C12:0), EC 2.7.1.107
   1,2-Diacyl-sn-glycerol (didodecanoyl, n-C12:0) + ATP => ADP + H+ + 1,2-didodecanoyl-sn-glycerol 3-phosphate  (cytosol)
   Genes: UMG_RS13890

110. diacylglycerol kinase (n-C14:0), EC 2.7.1.107
   1,2-Diacyl-sn-glycerol (ditetradecanoyl, n-C14:0) + ATP => ADP + H+ + 1,2-ditetradecanoyl-sn-glycerol 3-phosphate  (cytosol)
   Genes: UMG_RS13890

111. diacylglycerol kinase (n-C14:1), EC 2.7.1.107
   1,2-Diacyl-sn-glycerol (ditetradec-7-enoyl, n-C14:1) + ATP => ADP + H+ + 1,2-ditetradec-7-enoyl-sn-glycerol 3-phosphate  (cytosol)
   Genes: UMG_RS13890

112. diacylglycerol kinase (n-C16:0), EC 2.7.1.107
   1,2-Diacyl-sn-glycerol (dihexadecanoyl, n-C16:0) + ATP => ADP + H+ + 1,2-dihexadecanoyl-sn-glycerol 3-phosphate  (cytosol)
   Genes: UMG_RS13890

113. diacylglycerol kinase (n-C16:1), EC 2.7.1.107
   1,2-Diacyl-sn-glycerol (dihexadec-9-enoyl, n-C16:1) + ATP => ADP + H+ + 1,2-dihexadec-9-enoyl-sn-glycerol 3-phosphate  (cytosol)
   Genes: UMG_RS13890

114. diacylglycerol kinase (n-C18:1), EC 2.7.1.107
   1,2-Diacyl-sn-glycerol (dioctadec-11-enoyl, n-C18:1) + ATP => ADP + H+ + 1,2-dioctadec-11-enoyl-sn-glycerol 3-phosphate  (cytosol)
   Genes: UMG_RS13890

115. Glycerophosphodiester Phosphodiesterase (Glycerophosphocholine), EC 3.1.4.2, 3.1.4.46
   sn-Glycero-3-phosphocholine + H2O => Choline + Glycerol 3-phosphate + H+  (cytosol)
   Genes: UMG_RS12990 or UMG_RS07080 or UMG_RS12060

116. anteisopentadecanoyl-Diacylglycerol kinase, EC 2.7.1.107
   1,2-Dianteisopentadecanoyl-sn-glycerol + ATP => ADP + H+ + 1,2-dianteisopentadecanoyl-sn-glycerol 3-phosphate (12-methyl-tetradecanoyl, anteiso-C15)  (cytosol)
   Genes: UMG_RS13890

117. isohexadecanoyl-Diacylglycerol kinase, EC 2.7.1.107
   1,2-Diisohexadecanoyl-sn-glycerol + ATP => ADP + H+ + 1,2-diisohexadecanoyl-sn-glycerol 3-phosphate (14-methyl-pentadecanoyl, iso-C16)  (cytosol)
   Genes: UMG_RS13890

118. isopentadecanoyl-Diacylglycerol kinase, EC 2.7.1.107
   1,2-Diisopentadecanoyl-sn-glycerol + ATP => ADP + H+ + 1,2-diisopentadecanoyl-sn-glycerol 3-phosphate (13-methyl-tetradecanoyl, iso-C15)  (cytosol)
   Genes: UMG_RS13890

119. isotetradecanoyl-Diacylglycerol kinase, EC 2.7.1.107
   1,2-Diisotetradecanoyl-sn-glycerol + ATP => ADP + H+ + 1,2-diisotetradecanoyl-sn-glycerol 3-phosphate (12-methyl-tridecanoyl, iso-C14)  (cytosol)
   Genes: UMG_RS13890

120. Lysophospholipase L1 (2-acylglycerophosphoethanolamine, n-C12:0), EC 3.1.1.5
   1-Acyl-sn-glycero-3-phosphoethanolamine (n-C12:0) + H2O => laurate + sn-Glycero-3-phosphoethanolamine + H+  (cytosol)
   Genes: UMG_RS04055 or UMG_RS05670

121. Glycerophosphodiester phosphodiesterase (Glycerophosphoethanolamine), EC 3.1.4.46
   sn-Glycero-3-phosphoethanolamine + H2O => Ethanolamine + Glycerol 3-phosphate + H+  (cytosol)
   Genes: UMG_RS12060 or UMG_RS07080 or UMG_RS12990

122. Lysophospholipase L1 (2-acylglycerophosphoethanolamine, n-C14:0), EC 3.1.1.5
   1-Acyl-sn-glycero-3-phosphoethanolamine (n-C14:0) + H2O => sn-Glycero-3-phosphoethanolamine + H+ + tetradecanoate (n-C14:0)  (cytosol)
   Genes: UMG_RS05670 or UMG_RS04055

123. Lysophospholipase L1 (2-acylglycerophosphoethanolamine, n-C14:1), EC 3.1.1.5
   1-Acyl-sn-glycero-3-phosphoethanolamine (n-C14:1) + H2O => sn-Glycero-3-phosphoethanolamine + H+ + tetradecenoate (n-C14:1)  (cytosol)
   Genes: UMG_RS04055 or UMG_RS05670

124. Lysophospholipase L1 (2-acylglycerophosphoethanolamine, n-C16:0), EC 3.1.1.5
   1-Acyl-sn-glycero-3-phosphoethanolamine (n-C16:0) + H2O => sn-Glycero-3-phosphoethanolamine + H+ + Hexadecanoate (n-C16:0)  (cytosol)
   Genes: UMG_RS04055 or UMG_RS05670

125. Lysophospholipase L1 (2-acylglycerophosphoethanolamine, n-C16:1), EC 3.1.1.5
   1-Acyl-sn-glycero-3-phosphoethanolamine (n-C16:1) + H2O => sn-Glycero-3-phosphoethanolamine + H+ + Hexadecenoate (n-C16:1)  (cytosol)
   Genes: UMG_RS05670 or UMG_RS04055

126. Lysophospholipase L1 (2-acylglycerophosphoethanolamine, n-C18:0), EC 3.1.1.5
   1-Acyl-sn-glycero-3-phosphoethanolamine (n-C18:0) + H2O => sn-Glycero-3-phosphoethanolamine + H+ + octadecanoate (n-C18:0)  (cytosol)
   Genes: UMG_RS04055 or UMG_RS05670

127. Lysophospholipase L1 (2-acylglycerophosphoethanolamine, n-C18:1), EC 3.1.1.5
   1-Acyl-sn-glycero-3-phosphoethanolamine (n-C18:1) + H2O => sn-Glycero-3-phosphoethanolamine + H+ + octadecenoate (n-C18:1)  (cytosol)
   Genes: UMG_RS04055 or UMG_RS05670

128. Lysophospholipase L1 (2-acylglycerophosphoglycerol, n-C12:0), EC 3.1.1.5
   1-Acyl-sn-glycero-3-phosphoglycerol (n-C12:0) + H2O => laurate + Glycerophosphoglycerol + H+  (cytosol)
   Genes: UMG_RS04055 or UMG_RS05670

129. Glycerophosphodiester phosphodiesterase (Glycerophosphoglycerol), EC 3.1.4.46
   Glycerophosphoglycerol + H2O => Glycerol 3-phosphate + Glycerol + H+  (cytosol)
   Genes: UMG_RS07080 or UMG_RS12060 or UMG_RS12990

130. Lysophospholipase L1 (2-acylglycerophosphoglycerol, n-C14:0), EC 3.1.1.5
   1-Acyl-sn-glycero-3-phosphoglycerol (n-C14:0) + H2O => Glycerophosphoglycerol + H+ + tetradecanoate (n-C14:0)  (cytosol)
   Genes: UMG_RS04055 or UMG_RS05670

131. Lysophospholipase L1 (2-acylglycerophosphoglycerol, n-C14:1), EC 3.1.1.5
   1-Acyl-sn-glycero-3-phosphoglycerol (n-C14:1) + H2O => Glycerophosphoglycerol + H+ + tetradecenoate (n-C14:1)  (cytosol)
   Genes: UMG_RS05670 or UMG_RS04055

132. Lysophospholipase L1 (2-acylglycerophosphoglycerol, n-C16:0), EC 3.1.1.5
   1-Acyl-sn-glycero-3-phosphoglycerol (n-C16:0) + H2O => Glycerophosphoglycerol + H+ + Hexadecanoate (n-C16:0)  (cytosol)
   Genes: UMG_RS05670 or UMG_RS04055

133. Lysophospholipase L1 (2-acylglycerophosphoglycerol, n-C16:1), EC 3.1.1.5
   1-Acyl-sn-glycero-3-phosphoglycerol (n-C16:1) + H2O => Glycerophosphoglycerol + H+ + Hexadecenoate (n-C16:1)  (cytosol)
   Genes: UMG_RS05670 or UMG_RS04055

134. Lysophospholipase L1 (2-acylglycerophosphoglycerol, n-C18:0), EC 3.1.1.5
   1-Acyl-sn-glycero-3-phosphoglycerol (n-C18:0) + H2O => Glycerophosphoglycerol + H+ + octadecanoate (n-C18:0)  (cytosol)
   Genes: UMG_RS04055 or UMG_RS05670

135. Lysophospholipase L1 (2-acylglycerophosphoglycerol, n-C18:1), EC 3.1.1.5
   1-Acyl-sn-glycero-3-phosphoglycerol (n-C18:1) + H2O => Glycerophosphoglycerol + H+ + octadecenoate (n-C18:1)  (cytosol)
   Genes: UMG_RS04055 or UMG_RS05670

136. Lysophospholipase L2 (2-acylglycerophosphotidate, n-C12:0), EC 3.1.1.5
   2-dodecanoyl-sn-glycerol 3-phosphate + H2O => laurate + Glycerol 3-phosphate + 2 H+  (cytosol)
   Genes: UMG_RS05670 or UMG_RS04055

137. Lysophospholipase L2 (2-acylglycerophosphotidate, n-C14:0), EC 3.1.1.5
   2-tetradecanoyl-sn-glycerol 3-phosphate + H2O => Glycerol 3-phosphate + 2 H+ + tetradecanoate (n-C14:0)  (cytosol)
   Genes: UMG_RS05670 or UMG_RS04055

138. Lysophospholipase L2 (2-acylglycerophosphotidate, n-C14:1), EC 3.1.1.5
   2-tetradec-7-enoyl-sn-glycerol 3-phosphate + H2O => Glycerol 3-phosphate + 2 H+ + tetradecenoate (n-C14:1)  (cytosol)
   Genes: UMG_RS04055 or UMG_RS05670

139. Lysophospholipase L2 (2-acylglycerophosphotidate, n-C16:0), EC 3.1.1.5
   2-hexadecanoyl-sn-glycerol 3-phosphate + H2O => Glycerol 3-phosphate + 2 H+ + Hexadecanoate (n-C16:0)  (cytosol)
   Genes: UMG_RS04055 or UMG_RS05670

140. Lysophospholipase L2 (2-acylglycerophosphotidate, n-C16:1), EC 3.1.1.5
   2-hexadec-9-enoyl-sn-glycerol 3-phosphate + H2O => Glycerol 3-phosphate + 2 H+ + Hexadecenoate (n-C16:1)  (cytosol)
   Genes: UMG_RS05670 or UMG_RS04055

141. Lysophospholipase L2 (2-acylglycerophosphotidate, n-C18:0), EC 3.1.1.5
   2-octadecanoyl-sn-glycerol 3-phosphate + H2O => Glycerol 3-phosphate + 2 H+ + octadecanoate (n-C18:0)  (cytosol)
   Genes: UMG_RS04055 or UMG_RS05670

142. Lysophospholipase L2 (2-acylglycerophosphotidate, n-C18:1), EC 3.1.1.5
   2-octadec-11-enoyl-sn-glycerol 3-phosphate + H2O => Glycerol 3-phosphate + 2 H+ + octadecenoate (n-C18:1)  (cytosol)
   Genes: UMG_RS05670 or UMG_RS04055

143. Lysophospholipase L2 (2-acylglycerophosphoethanolamine, n-C12:0), EC 3.1.1.5
   2-Acyl-sn-glycero-3-phosphoethanolamine (n-C12:0) + H2O => laurate + sn-Glycero-3-phosphoethanolamine + H+  (cytosol)
   Genes: UMG_RS05670 or UMG_RS04055

144. Lysophospholipase L2 (2-acylglycerophosphoethanolamine, n-C14:0), EC 3.1.1.5
   2-Acyl-sn-glycero-3-phosphoethanolamine (n-C14:0) + H2O => sn-Glycero-3-phosphoethanolamine + H+ + tetradecanoate (n-C14:0)  (cytosol)
   Genes: UMG_RS05670 or UMG_RS04055

145. Lysophospholipase L2 (2-acylglycerophosphoethanolamine, n-C14:1), EC 3.1.1.5
   2-Acyl-sn-glycero-3-phosphoethanolamine (n-C14:1) + H2O => sn-Glycero-3-phosphoethanolamine + H+ + tetradecenoate (n-C14:1)  (cytosol)
   Genes: UMG_RS05670 or UMG_RS04055

146. Lysophospholipase L2 (2-acylglycerophosphoethanolamine, n-C16:0), EC 3.1.1.5
   2-Acyl-sn-glycero-3-phosphoethanolamine (n-C16:0) + H2O => sn-Glycero-3-phosphoethanolamine + H+ + Hexadecanoate (n-C16:0)  (cytosol)
   Genes: UMG_RS05670 or UMG_RS04055

147. Lysophospholipase L2 (2-acylglycerophosphoethanolamine, n-C16:1), EC 3.1.1.5
   2-Acyl-sn-glycero-3-phosphoethanolamine (n-C16:1) + H2O => sn-Glycero-3-phosphoethanolamine + H+ + Hexadecenoate (n-C16:1)  (cytosol)
   Genes: UMG_RS04055 or UMG_RS05670

148. Lysophospholipase L2 (2-acylglycerophosphoethanolamine, n-C18:0), EC 3.1.1.5
   2-Acyl-sn-glycero-3-phosphoethanolamine (n-C18:0) + H2O => sn-Glycero-3-phosphoethanolamine + H+ + octadecanoate (n-C18:0)  (cytosol)
   Genes: UMG_RS05670 or UMG_RS04055

149. Lysophospholipase L2 (2-acylglycerophosphoethanolamine, n-C18:1), EC 3.1.1.5
   2-Acyl-sn-glycero-3-phosphoethanolamine (n-C18:1) + H2O => sn-Glycero-3-phosphoethanolamine + H+ + octadecenoate (n-C18:1)  (cytosol)
   Genes: UMG_RS05670 or UMG_RS04055

150. Lysophospholipase L2 (2-acylglycerophosphoglycerol, n-C12:0), EC 3.1.1.5
   2-Acyl-sn-glycero-3-phosphoglycerol (n-C12:0) + H2O => laurate + Glycerophosphoglycerol + H+  (cytosol)
   Genes: UMG_RS05670 or UMG_RS04055

151. Lysophospholipase L2 (2-acylglycerophosphoglycerol, n-C14:0), EC 3.1.1.5
   2-Acyl-sn-glycero-3-phosphoglycerol (n-C14:0) + H2O => Glycerophosphoglycerol + H+ + tetradecanoate (n-C14:0)  (cytosol)
   Genes: UMG_RS05670 or UMG_RS04055

152. Lysophospholipase L2 (2-acylglycerophosphoglycerol, n-C14:1), EC 3.1.1.5
   2-Acyl-sn-glycero-3-phosphoglycerol (n-C14:1) + H2O => Glycerophosphoglycerol + H+ + tetradecenoate (n-C14:1)  (cytosol)
   Genes: UMG_RS05670 or UMG_RS04055

153. Lysophospholipase L2 (2-acylglycerophosphoglycerol, n-C16:0), EC 3.1.1.5
   2-Acyl-sn-glycero-3-phosphoglycerol (n-C16:0) + H2O => Glycerophosphoglycerol + H+ + Hexadecanoate (n-C16:0)  (cytosol)
   Genes: UMG_RS04055 or UMG_RS05670

154. Lysophospholipase L2 (2-acylglycerophosphoglycerol, n-C16:1), EC 3.1.1.5
   2-Acyl-sn-glycero-3-phosphoglycerol (n-C16:1) + H2O => Glycerophosphoglycerol + H+ + Hexadecenoate (n-C16:1)  (cytosol)
   Genes: UMG_RS04055 or UMG_RS05670

155. Lysophospholipase L2 (2-acylglycerophosphoglycerol, n-C18:0), EC 3.1.1.5
   2-Acyl-sn-glycero-3-phosphoglycerol (n-C18:0) + H2O => Glycerophosphoglycerol + H+ + octadecanoate (n-C18:0)  (cytosol)
   Genes: UMG_RS05670 or UMG_RS04055

156. Lysophospholipase L2 (2-acylglycerophosphoglycerol, n-C18:1), EC 3.1.1.5
   2-Acyl-sn-glycero-3-phosphoglycerol (n-C18:1) + H2O => Glycerophosphoglycerol + H+ + octadecenoate (n-C18:1)  (cytosol)
   Genes: UMG_RS04055 or UMG_RS05670

Subsystem: Glycerophospholipid metabolism